Cardiolipin Biosynthesis CL(i-14:0/17:0/17:0/a-17:0) (SMP0317444)

Organism: Mus musculus
Category: Metabolite Pathway / Metabolic

Description
Cardiolipin (CL) is an important component of the inner mitochondrial membrane where it constitutes about 20% of the total lipid composition. It is essential for the optimal function of numerous enzymes that are involved in mitochondrial energy metabolism (Wikipedia). Cardiolipin biosynthesis occurs mainly in the mitochondria, but there also exists an alternative synthesis route for CDP-diacylglycerol that takes place in the endoplasmic reticulum. This second route may supplement this pathway. All membrane-localized enzymes are coloured dark green in the image. First, dihydroxyacetone phosphate (or glycerone phosphate) from glycolysis is used by the cytosolic enzyme glycerol-3-phosphate dehydrogenase [NAD(+)] to synthesize sn-glycerol 3-phosphate. Second, the mitochondrial outer membrane enzyme glycerol-3-phosphate acyltransferase esterifies an acyl-group to the sn-1 position of sn-glycerol 3-phosphate to form 1-acyl-sn-glycerol 3-phosphate (lysophosphatidic acid or LPA). Third, the enzyme 1-acyl-sn-glycerol-3-phosphate acyltransferase converts LPA into phosphatidic acid (PA or 1,2-diacyl-sn-glycerol 3-phosphate) by esterifying an acyl-group to the sn-2 position of the glycerol backbone. PA is then transferred to the inner mitochondrial membrane to continue cardiolipin synthesis. Fourth, magnesium-dependent phosphatidate cytidylyltransferase catalyzes the conversion of PA into CDP-diacylglycerol. Fifth, CDP-diacylglycerol--glycerol-3-phosphate 3-phosphatidyltransferase synthesizes phosphatidylglycerophosphate (PGP). Sixth, phosphatidylglycerophosphatase and protein-tyrosine phosphatase dephosphorylates PGP to form phosphatidylglycerol (PG). Last, cardiolipin synthase catalyzes the synthesis of cardiolipin by transferring a phosphatidyl group from a second CDP-diacylglycerol to PG. It requires a divalent metal cation cofactor.

Reactions among these elements
1. Dihydroxyacetone phosphate + NADH => Glycerol 3-phosphate + NAD; enzyme: Glycerol-3-phosphate dehydrogenase [NAD(+)], cytoplasmic (Gpd1)
2. Isotetradecanoyl-CoA + Glycerol 3-phosphate => Coenzyme A + LysoPA(i-14:0/0:0); enzyme: Glycerol-3-phosphate acyltransferase

Proteins
Glycerol-3-phosphate dehydrogenase [NAD(+)], cytoplasmic (Gpd1, P13707); Glycerol-3-phosphate dehydrogenase [NAD(+)], cytoplasmic (Gpd1, Q5DTS5); 1-Acyl-sn-glycerol-3-phosphate acyltransferase epsilon (Agpat5, Q9D1E8); 1-acyl-sn-glycerol-3-phosphate acyltransferase epsilon (Agpat5, Q8CGN6); Phosphatidate cytidylyltransferase 2 (Cds2, Q99L43); Phosphatidate cytidylyltransferase 2 (Cds2, Q6NSU1); CDP-diacylglycerol--glycerol-3-phosphate 3-phosphatidyltransferase, mitochondrial (Pgs1, Q8BHF7); CDP-diacylglycerol--glycerol-3-phosphate 3-phosphatidyltransferase, mitochondrial (Pgs1, Q8R4R7); Phosphatidylglycerophosphatase and protein-tyrosine phosphatase 1 (Ptpmt1, Q66GT5); Phosphatidylglycerophosphatase and protein-tyrosine phosphatase 1 (Ptpmt1, Q9D622); Glycerol-3-phosphate acyltransferase; Cardiolipin synthase

Genes in the diagram
Gpam, Crls1

Metabolites
Coenzyme A; Cytidine monophosphate; Cytidine triphosphate; Dihydroxyacetone phosphate; Glycerol 3-phosphate; Heptadecanoyl-CoA; Hydrogen Ion; Isotetradecanoyl-CoA; LysoPA(i-14:0/0:0); NAD; NADH; PG(16:0/16:0); Phosphate; Pyrophosphate; Water

References
PMID 3027100, PMID 3755721, PMID 3015943, PMID 1721057, PMID 16682971, PMID 16141072